One subsystem of AGORA2 Pediococcus acidilactici DSM 20284, a genome-scale metabolic model of Pediococcus acidilactici DSM 20284, version 2.01: 8 reactions and 9 genes.
Reactions are grouped by the subsystem they have in other AGORA2 strains.

- agmatinium(2+) + H2O => N-Carbamoylputrescine + Ammonium in the cytoplasm. Agmantine deiminase (EC 3.5.3.12), encoded by 862514.3.peg.1457 and 862514.3.peg.1458. MetaNetX MNXR81576.
- L-arginine + H2O => L-citrulline + Ammonium in the cytoplasm. Arginine deiminase (EC 3.5.3.6), encoded by 862514.3.peg.1333. MetaNetX MNXR81722.
- ATP + CO2 + Ammonium => ADP + Carbamoyl phosphate + 2 H+ in the cytoplasm. Carbamate kinase, encoded by 862514.3.peg.1332.
- 2-Oxoglutarate + erythro-4-hydroxy-L-glutamate(1-) => 4-hydroxy-2-oxoglutarate(2-) + L-glutamate in the cytoplasm. L-Erythro-4-Hydroxyglutamate:2-Oxoglutarate Aminotransferase (EC 2.6.1.1), encoded by 862514.3.peg.1140 or 862514.3.peg.541. MetaNetX MNXR33771.
- N(2)-acetyl-L-ornithine + L-glutamate <=> N-acetyl-L-glutamate(2-) + Ornithine in the cytoplasm. ornithine transacetylase (EC 2.3.1.35), encoded by 862514.3.1594_17.peg. MetaNetX MNXR32051.
- 5-Methylthioadenosine + H2O => 5-Methylthio-D-ribose + Adenine in the cytoplasm. methylthioadenosine nucleosidase (EC 3.2.2.16), encoded by 862514.3.peg.609. MetaNetX MNXR3638.
- NADP+ + L-proline <=> 1-Pyrroline-5-carboxylate + 2 H+ + NADPH in the cytoplasm. L-ProlineNADP+ 5-oxidoreductase (EC 1.5.1.2), encoded by 862514.3.peg.966. MetaNetX MNXR7299.
- NAD+ + L-proline => 1-Pyrroline-5-carboxylate + 2 H+ + NADH in the cytoplasm. L-ProlineNAD+ 5-Oxidoreductase (EC 1.5.1.2, 1.5.99.8), encoded by 862514.3.peg.966. Rhea 14108; KEGG R01248; MetaNetX MNXR102303.

Genes: 862514.3.peg.1457, 862514.3.peg.1458, 862514.3.peg.1333, 862514.3.peg.1332, 862514.3.peg.1140, 862514.3.peg.541, 862514.3.peg.609, 862514.3.1594_17.peg, 862514.3.peg.966

Subsystem: Arginine and proline metabolism